MYb535 (Mvgnu/glyclact): Histidine metabolism
Organism: an organism or community that the file does not name
15 reactions and 17 genes.
The model file names no subsystems; reactions are grouped by the subsystem or pathway that their identifiers have in BiGG, VMH, KEGG or MetaCyc, so a group may be only a fragment of its pathway.

1. Phosphoribosylpyrophosphate synthetase (PRPPS), EC 2.7.6.1
   ATP + Alpha-D-Ribose 5-phosphate <-> AMP + H+ + 5-Phospho-alpha-D-ribose 1-diphosphate  (cytosol)
   Genes: OHGILKNJ_00396 or OHGILKNJ_01776

2. ATP phosphoribosyltransferase (ATPPRT), EC 2.4.2.17
   ATP + 5-Phospho-alpha-D-ribose 1-diphosphate -> Diphosphate + 1-(5-Phosphoribosyl)-ATP  (cytosol)
   Genes: OHGILKNJ_04311

3. Phosphoribosyl-ATP pyrophosphatase (PRATPP), EC 3.6.1.31
   H2O + 1-(5-Phosphoribosyl)-ATP -> H+ + Diphosphate + 1-(5-Phosphoribosyl)-AMP  (cytosol)
   Genes: OHGILKNJ_04318

4. Phosphoribosyl-AMP cyclohydrolase (PRAMPC), EC 3.5.4.19
   H2O + 1-(5-Phosphoribosyl)-AMP -> 1-(5-Phosphoribosyl)-5-[(5-phosphoribosylamino)methylideneamino]imidazole-4-carboxamide  (cytosol)
   Genes: OHGILKNJ_04318

5. 1-(5-phosphoribosyl)-5-[(5-phosphoribosylamino)methylideneamino)imidazole-4-carboxamide isomerase (PRMICI), EC 5.3.1.16
   1-(5-Phosphoribosyl)-5-[(5-phosphoribosylamino)methylideneamino]imidazole-4-carboxamide <-> 5-[(5-phospho-1-deoxyribulos-1-ylamino)methylideneamino]-1-(5-phosphoribosyl)imidazole-4-carboxamide  (cytosol)
   Genes: OHGILKNJ_04316

6. Imidazole-glycerol-3-phosphate synthase (IG3PS), EC 2.4.2.-, 4.1.3.-
   L-Glutamine + 5-[(5-phospho-1-deoxyribulos-1-ylamino)methylideneamino]-1-(5-phosphoribosyl)imidazole-4-carboxamide -> 5-Amino-1-(5-Phospho-D-ribosyl)imidazole-4-carboxamide + D-erythro-1-(Imidazol-4-yl)glycerol 3-phosphate + L-Glutamate + H+  (cytosol)
   Genes: OHGILKNJ_04315 and OHGILKNJ_04317

7. Imidazoleglycerol-phosphate dehydratase (IGPDH), EC 4.2.1.19
   D-erythro-1-(Imidazol-4-yl)glycerol 3-phosphate -> H2O + 3-(Imidazol-4-yl)-2-oxopropyl phosphate  (cytosol)
   Genes: OHGILKNJ_04314

8. Histidinol-phosphate transaminase (HSTPT), EC 2.6.1.9
   L-Glutamate + 3-(Imidazol-4-yl)-2-oxopropyl phosphate -> 2-Oxoglutarate + L-Histidinol phosphate  (cytosol)
   Genes: OHGILKNJ_01055 or OHGILKNJ_04313

9. Histidinol-phosphatase (HISTP), EC 3.1.3.15
   H2O + L-Histidinol phosphate -> L-Histidinol + Phosphate  (cytosol)
   Genes: OHGILKNJ_01027 or OHGILKNJ_04314

10. Histidinol dehydrogenase (HISTD), EC 1.1.1.23
   H2O + L-Histidinol + 2 NAD+ -> 3 H+ + L-Histidine + 2 NADH  (cytosol)
   Genes: OHGILKNJ_04312

11. Histidase r (HISDr), EC 4.3.1.3
   L-Histidine -> Ammonium + Urocanate  (cytosol)
   Genes: OHGILKNJ_02811

12. Urocanase (URCN), EC 4.2.1.49
   H2O + Urocanate -> 4-Imidazolone-5-propanoate  (cytosol)
   Genes: OHGILKNJ_02810

13. Imidazolonepropionase (IZPN), EC 3.5.2.7
   4-Imidazolone-5-propanoate + H2O -> N-Formimidoyl-L-glutamate  (cytosol)
   Genes: OHGILKNJ_02815

14. N formimino L glutamate inimohydrolase (FORGLUIH2)
   N-Formimidoyl-L-glutamate + H2O + H+ -> N-Formyl-L-glutamate + Ammonium  (cytosol)
   Genes: OHGILKNJ_02814

15. N Formyl L glutamate amidohydrolase (NFORGLUAH2)
   N-Formyl-L-glutamate + H2O -> Formate + L-Glutamate + H+  (cytosol)
   Genes: OHGILKNJ_02816

Genes: OHGILKNJ_04311, OHGILKNJ_02814, OHGILKNJ_02811, OHGILKNJ_04312, OHGILKNJ_01027, OHGILKNJ_04314, OHGILKNJ_01055, OHGILKNJ_04313, OHGILKNJ_04315, OHGILKNJ_04317, OHGILKNJ_02815, OHGILKNJ_02816, OHGILKNJ_04318, OHGILKNJ_04316, OHGILKNJ_00396, OHGILKNJ_01776, OHGILKNJ_02810